Pathway: C5-Branched dibasic acid metabolism - Bacillus sp. BD59S
KEGG pathway babd00660
Organism: Bacillus sp. BD59S (Prokaryotes > Bacteria > Bacilli > Bacillus)
Genes are placed on KEGG's reference pathway by orthology. The organism may not use every step.
Only part of this genome's gene assignments is listed here.
Class: Metabolism > Carbohydrate metabolism

Isoleucine biosynthesis, pyruvate => 2-oxobutanoate (module M00535, partly present):
(1) Pyruvate => (R)-2-Methylmalate. Reaction R07399.
(2) (R)-2-Methylmalate <=> 2-Methylmaleate. (R)-2-Methylmalate <=> 2-Methylmaleate + H2O (R03896, EC 4.2.1.35). Catalysed by 3-isopropylmalate/(R)-2-methylmalate dehydratase large subunit: leuC (EKQ63_08675); 3-isopropylmalate/(R)-2-methylmalate dehydratase small subunit: leuD (EKQ63_08680).
(3) 2-Methylmaleate <=> D-erythro-3-Methylmalate. 2-Methylmaleate + H2O <=> D-erythro-3-Methylmalate (R03898, EC 4.2.1.35). Catalysed by 3-isopropylmalate/(R)-2-methylmalate dehydratase large subunit: leuC; 3-isopropylmalate/(R)-2-methylmalate dehydratase small subunit: leuD.
(4) D-erythro-3-Methylmalate <=> 2-Oxobutanoate. 2-Oxobutanoate + CO2 + NADH + H+ <=> D-erythro-3-Methylmalate + NAD+ (R00994, EC 1.1.1.85). Catalysed by 3-isopropylmalate dehydrogenase: leuB (EKQ63_08670).

Further reactions:
* Pyruvate => (S)-2-Acetolactate. (S)-2-Acetolactate + CO2 <=> 2 Pyruvate (R00226, EC 2.2.1.6). Catalysed by acetolactate synthase I/III small subunit: ilvN (EKQ63_08655).
* Itaconate <=> Itaconyl-CoA. ATP + Itaconate + CoA <=> ADP + Orthophosphate + Itaconyl-CoA (R02404, EC 6.2.1.5). Catalysed by succinyl-CoA synthetase alpha subunit: sucD (EKQ63_20400).
